One subsystem of 553174.6 (emmamglass/Bacterial_Pathogens_GENRE_Database), a genome-scale metabolic model of Prevotella melaninogenica ATCC 25845: 14 reactions and 14 genes.
The model file names no subsystems; reactions are grouped by the subsystem or pathway that their identifiers have in BiGG, VMH, KEGG or MetaCyc, so a group may be only a fragment of its pathway.
Identifiers like pmz:HMPREF0659_A7146 are KEGG genes, often of other species, which seem to stand in for this genome's matching genes.

- DAHP => 5-Dehydroquinate + Phosphate in the cytosol. 3-Dehydroquinate-Synthase-Rxn.D (EC 4.2.3.4), encoded by pmz:HMPREF0659_A7146.
- 5-Dehydroquinate <=> H2O + 3-Dehydroshikimate in the cytosol. 3-DEHYDROQUINATE-DEHYDRATASE-RXN (EC 4.2.1.10), encoded by pmz:HMPREF0659_A6335.
- Shikimate + NADP <=> 3-Dehydroshikimate + NADPH + H+ in the cytosol. Shikimate 5-Dehydrogenase (EC 1.1.1.25, 1.1.1.282), encoded by ptp:RCA23_c30470 or pmz:HMPREF0659_A6714.
- ATP + Shikimate <=> 3-phosphoshikimate + ADP + H+ in the cytosol. ATP:shikimate 3-phosphotransferase (EC 2.7.1.71), encoded by pmz:HMPREF0659_A5135.
- Phosphoenolpyruvate + 3-phosphoshikimate => Phosphate + 5-O--1-Carboxyvinyl-3-phosphoshikimate in the cytosol. 3-Phosphoshikimate 1-Carboxyvinyltransferase (EC 2.5.1.19), encoded by elt:FGE20_03965 or pmz:HMPREF0659_A5455.
- 5-O--1-Carboxyvinyl-3-phosphoshikimate => Phosphate + Chorismate in the cytosol. Chorismate Synthase (EC 4.2.3.5), encoded by pmz:HMPREF0659_A5519.
- Chorismate + L-Glutamine => Pyruvate + Anthranilate + L-Glutamate + H+ in the cytosol. ANS (EC 4.1.3.27), encoded by pmz:HMPREF0659_A5927.
- Anthranilate + PRPP => N-5-phosphoribosyl-anthranilate + PPi + H+ in the cytosol. ANPRT (EC 2.4.2.18), encoded by daa:AKL17_1428.
- N-5-phosphoribosyl-anthranilate <=> 1-(2-carboxyphenylamino)-1-deoxyribulose 5-phosphate in the cytosol. Pra Isomerase (EC 5.3.1.24), encoded by pmz:HMPREF0659_A5926.
- NH3 + Chorismate => H2O + Pyruvate + H+ + Anthranilate in the cytosol. Chorismate Pyruvate-Lyase (Amino-Accepting; Anthranilate-Forming) (EC 4.1.3.27), encoded by pmz:HMPREF0659_A5927.
- Chorismate => Prephenate in the cytosol. Chorismate Mutase (EC 5.4.99.5), encoded by pmz:HMPREF0659_A5512.
- Pretyrosine + Oxaloacetate <=> L-Aspartate + Prephenate in the cytosol. L-arogenate:2-oxoglutarate aminotransferase (EC 2.6.1.57, 2.6.1.78), encoded by mdv:C5Q96_00430.
- Indoleglycerol phosphate <=> indol + Glyceraldehyde3-phosphate in the cytosol. (1S,2R)-1-C-(Indol-3-Yl)Glycerol 3-Phosphate D-Glyceraldehyde-3-Phosphate-Lyase (EC 4.1.2.8, 4.2.1.20), encoded by pmz:HMPREF0659_A6903.
- L-Serine + indol => H2O + L-Tryptophan in the cytosol. L-Serine hydro-lyase (adding indoleglycerol-phosphate) (EC 4.2.1.122, 4.2.1.20), encoded by pmz:HMPREF0659_A6903.

Genes: pmz:HMPREF0659_A5927, pmz:HMPREF0659_A7146, ptp:RCA23_c30470, pmz:HMPREF0659_A6714, pmz:HMPREF0659_A5519, pmz:HMPREF0659_A5135, pmz:HMPREF0659_A5512, mdv:C5Q96_00430, elt:FGE20_03965, pmz:HMPREF0659_A5455, pmz:HMPREF0659_A6335, daa:AKL17_1428, pmz:HMPREF0659_A5926, pmz:HMPREF0659_A6903

Subsystem: Phenylalanine, tyrosine and tryptophan biosynthesis